Aminosugar metabolism in Staphylococcus aureus subsp aureus 21252
Subsystem of AGORA2 Staphylococcus aureus subsp aureus 21252, a genome-scale metabolic model of Staphylococcus aureus subsp aureus 21252, version 2.01. It holds 13 reactions and 16 genes.

1. N-Acetylneuraminate lyase (ACNML), EC 4.1.3.3
   N-acetylneuraminate -> N-acetyl-D-mannosamine + Pyruvate  (cytosol)
   Genes: SA21252_RS12615
   Rhea 23299; KEGG R01811; MetaNetX MNXR95296

2. N-Acetyl-D-Mannosamine Kinase (AMANK), EC 2.7.1.60
   N-acetyl-D-mannosamine + ATP -> N-acetyl-D-mannosamine 6-phosphate(2-) + ADP + H+  (cytosol)
   Genes: SA21252_RS12610
   Rhea 25256; KEGG R02705; MetaNetX MNXR95805

3. N-acetylmannosamine 6-phosphate epimerase (AMANAPEr), EC 5.1.3.9
   N-acetyl-D-mannosamine 6-phosphate(2-) <-> N-acetyl-D-glucosamine 6-phosphate(2-)  (cytosol)
   Genes: SA21252_RS12600
   MetaNetX MNXR81674

4. N-Acetylglucosamine-6-Phosphate Deacetylase (AGDC), EC 3.5.1.25
   N-acetyl-D-glucosamine 6-phosphate(2-) + H2O -> Acetate + D-Glucosamine 6-phosphate  (cytosol)
   Genes: SA21252_RS13960
   Rhea 22939; KEGG R02059; MetaNetX MNXR95528

5. Glucosamine-6-Phosphate Deaminase (G6PDA), EC 3.5.99.6
   D-Glucosamine 6-phosphate + H2O -> D-Fructose 6-phosphate + Ammonium  (cytosol)
   Genes: SA21252_RS10000
   Rhea 12175; KEGG R00765; MetaNetX MNXR99905

6. Glutamine-Fructose-6-Phosphate Transaminase (GF6PTA), EC 2.6.1.16
   D-Fructose 6-phosphate + L-glutamine -> D-Glucosamine 6-phosphate + L-glutamate  (cytosol)
   Genes: 904743.3.1288.peg
   MetaNetX MNXR100107

7. UDP-N-acetyl-D-glucosamine 2-epimerase (Hydrolysis) (UAG2EMA), EC 3.2.1.183, 5.1.3.14, 5.1.3.7
   H2O + UDP-N-acetyl-alpha-D-glucosamine(2-) <-> N-acetyl-D-mannosamine + H+ + UDP  (cytosol)
   Genes: SA21252_RS08760 or SA21252_RS08715 or SA21252_RS14790
   KEGG R00414; MetaNetX MNXR105025

8. UDP-N-Acetylglucosamine Diphosphorylase (UAGDP), EC 2.7.7.23
   N-Acetyl-D-glucosamine 1-phosphate + H+ + UTP -> Diphosphate + UDP-N-acetyl-alpha-D-glucosamine(2-)  (cytosol)
   Genes: 904743.3.1004_5_4.peg
   MetaNetX MNXR105033

9. UDP-N-acetylglucosamine 2-epimerase (UAG2E), EC 5.1.3.14
   UDP-N-acetyl-alpha-D-glucosamine(2-) <-> UDP-N-acetyl-D-mannosamine  (cytosol)
   Genes: SA21252_RS08760 or SA21252_RS08715 or SA21252_RS14790
   MetaNetX MNXR55976

10. beta-1,4-N-acetylmannosaminyltransferase (UACMAMAT), EC 2.4.1.187
   UDP-N-acetyl-D-mannosamine + Undecaprenyl diphospho N-acetyl-glucosamine <-> N-Acetyl-beta-D-mannosaminyl-1,4-N-acetyl-D- glucosaminyldiphosphoundecaprenol + H+ + UDP  (cytosol)
   Genes: SA21252_RS16365
   MetaNetX MNXR71097

11. UDP-N-acetyl-D-mannosamine oxidoreductase (UACMAMO), EC 1.1.1.336
   H2O + 2 NAD+ + UDP-N-acetyl-D-mannosamine -> 3 H+ + 2 NADH + UDP-N-acetyl-D-mannosaminouronate  (cytosol)
   Genes: SA21252_RS08720
   MetaNetX MNXR55975

12. UDP-N-Acetylglucosamine 4-Epimerase (UAG4E), EC 5.1.3.7
   UDP-N-acetyl-alpha-D-glucosamine(2-) <-> UDP-N-acetyl-D-galactosamine(2-)  (cytosol)
   Genes: SA21252_RS07925 or SA21252_RS08725
   MetaNetX MNXR55978

13. UDP-N-acetylglucosamine 1-carboxyvinyltransferase (EC 2.5.1.7) (UAGCVT_r)
   Phosphoenolpyruvate + UDP-N-acetyl-alpha-D-glucosamine(2-) <-> phosphate + UDP-N-acetyl-3-O-(1-carboxyvinyl)-D-glucosamine  (cytosol)
   Genes: SA21252_RS14855 or SA21252_RS14735
   MetaNetX MNXR55980